# Pantothenate and CoA biosynthesis - Streptococcus pneumoniae 670-6B (serotype 6B)
KEGG pathway snb00770
Organism: Streptococcus pneumoniae 670-6B (serotype 6B) (Prokaryotes > Bacteria > Bacilli > Streptococcus)
Derived from the reference map by orthology, which does not show that the pathway is active here.
Class: Metabolism > Metabolism of cofactors and vitamins

[Coenzyme A biosynthesis, pantothenate => CoA (module M00120, complete in this genome)]
Step 1: Pantothenate => D-4'-Phosphopantothenate. ATP + Pantothenate <=> ADP + D-4'-Phosphopantothenate (R03018, EC 2.7.1.33). Catalysed by type I pantothenate kinase: coaA (SP670_1487).
Step 2: D-4'-Phosphopantothenate => (R)-4'-Phosphopantothenoyl-L-cysteine. CTP + D-4'-Phosphopantothenate + L-Cysteine <=> CMP + Diphosphate + (R)-4'-Phosphopantothenoyl-L-cysteine (R04231, EC 6.3.2.5). Catalysed by phosphopantothenate---cysteine ligase (CTP): coaB (SP670_1049).
Step 3: (R)-4'-Phosphopantothenoyl-L-cysteine => Pantetheine 4'-phosphate. (R)-4'-Phosphopantothenoyl-L-cysteine <=> Pantetheine 4'-phosphate + CO2 (R03269, EC 4.1.1.36). Catalysed by phosphopantothenoylcysteine decarboxylase: coaC (SP670_1048).
Step 4: Pantetheine 4'-phosphate <=> Dephospho-CoA. ATP + Pantetheine 4'-phosphate <=> Diphosphate + Dephospho-CoA (R03035, EC 2.7.7.3). Catalysed by pantetheine-phosphate adenylyltransferase: coaD (SP670_2047).
Step 5: Dephospho-CoA => CoA. ATP + Dephospho-CoA <=> ADP + CoA (R00130, EC 2.7.1.24). Catalysed by dephospho-CoA kinase: coaE (SP670_1348).

[Further reactions]
* L-Valine <=> 3-Methyl-2-oxobutanoic acid. L-Valine + 2-Oxoglutarate <=> 3-Methyl-2-oxobutanoic acid + L-Glutamate (R01214, EC 2.6.1.42). Catalysed by branched-chain amino acid aminotransferase: ilvE (SP670_1469).
* CoA + Apo-[acyl-carrier protein] => Acyl-carrier protein + Adenosine 3',5'-bisphosphate. CoA + Apo-[acyl-carrier protein] <=> Adenosine 3',5'-bisphosphate + Acyl-carrier protein (R01625, EC 2.7.8.7). Catalysed by holo-[acyl-carrier protein] synthase: acpS (SP670_1790).
* Pyruvate => (S)-2-Acetolactate. (S)-2-Acetolactate + CO2 <=> 2 Pyruvate (R00226, EC 2.2.1.6). Catalysed by acetolactate synthase I/II/III large subunit: ilvB (SP670_0519); acetolactate synthase I/III small subunit: ilvN (SP670_0520).
* (S)-2-Acetolactate => (R)-2,3-Dihydroxy-3-methylbutanoate. (R)-2,3-Dihydroxy-3-methylbutanoate + NADP+ <=> (S)-2-Acetolactate + NADPH + H+ (R04439, EC 1.1.1.86). Catalysed by ketol-acid reductoisomerase: ilvC (SP670_0521).
* (R)-2,3-Dihydroxy-3-methylbutanoate => 3-Methyl-2-oxobutanoic acid. (R)-2,3-Dihydroxy-3-methylbutanoate <=> 3-Methyl-2-oxobutanoic acid + H2O (R04441, EC 4.2.1.9). Catalysed by dihydroxy-acid dehydratase: ilvD (SP670_2270).
* Pantetheine => Pantetheine 4'-phosphate. ATP + Pantetheine <=> ADP + Pantetheine 4'-phosphate (R02971, EC 2.7.1.33). Catalysed by type I pantothenate kinase: coaA.
* N-((R)-Pantothenoyl)-L-cysteine => (R)-4'-Phosphopantothenoyl-L-cysteine. ATP + N-((R)-Pantothenoyl)-L-cysteine <=> ADP + (R)-4'-Phosphopantothenoyl-L-cysteine (R04391, EC 2.7.1.33). Catalysed by type I pantothenate kinase: coaA.

[Compounds on the reference map, across all species]
CoA; Pyruvate; L-Aspartate; Adenosine 3',5'-bisphosphate; L-Cysteine; beta-Alanine; Uracil; 3-Methyl-2-oxobutanoic acid; L-Valine; Acyl-carrier protein; 5,6-Dihydrouracil; (R)-Pantoate; Spermine; Pantetheine; Pantothenate; Dephospho-CoA; 2-Dehydropantoate; (R)-4-Dehydropantoate; (R)-3,3-Dimethylmalate; Pantetheine 4'-phosphate; 3-Ureidopropionate; D-4'-Phosphopantothenate; Apo-[acyl-carrier protein]; N-((R)-Pantothenoyl)-L-cysteine; (R)-2,3-Dihydroxy-3-methylbutanoate; (R)-4'-Phosphopantothenoyl-L-cysteine; 3-Aminopropanal; Pantothenol; (S)-2-Acetolactate; (R)-4-Phosphopantoate

[Modules complete in this genome]
* Valine/isoleucine biosynthesis, pyruvate => valine / 2-oxobutanoate => isoleucine (M00019)
* Coenzyme A biosynthesis, pantothenate => CoA (M00120)

[Related pathways]
* Glycolysis / Gluconeogenesis; Pyrimidine metabolism; Alanine, aspartate and glutamate metabolism; Cysteine and methionine metabolism; Arginine and proline metabolism; Propanoate metabolism
